Lipopolysaccharide Biosynthesis / Recycling in an organism or community that the file does not name
Subsystem of Methylacidiphylum fumariolicum Pic - GEMv1.0.2 (cristalzucsd/Methylacidiphilum_fumariolicum), a genome-scale metabolic model of an organism or community that the file does not name. It holds 13 reactions and 11 genes.
The model file names no subsystems; reactions are grouped by the subsystem or pathway that their identifiers have in BiGG, VMH, KEGG or MetaCyc, so a group may be only a fragment of its pathway.

- D-arabinofuranose 5-phosphate + phosphoenolpyruvate + H2O -> 3-deoxy-D-manno-octulosonate 8-phosphate + phosphate in the cytosol. 3-deoxy -D-manno-octulosonic -acid 8-phosphate synthase (EC 2.5.1.55), encoded by kdsA [KZZ20_RS02350]. Rhea 14054; KEGG R03254; MetaNetX MNXR143775.
- 3-deoxy-D-manno-octulosonate 8-phosphate + H2O <-> 3-deoxy-alpha-D-manno-2-octulosonate + phosphate in the cytosol. 3-deoxy-manno-octulosonate-8-phosphatase (EC 3.1.3.45), no gene assigned. Rhea 11501; KEGG R03350; MetaNetX MNXR152024.
- CTP + 3-deoxy-alpha-D-manno-2-octulosonate <-> CMP-3-deoxy-beta-D-manno-octulosonate + diphosphate in the cytosol. 3-deoxy-manno-octulosonate cytidylyltransferase (EC 2.7.7.38), encoded by kdsB [KZZ20_RS02340]. Rhea 23449; KEGG R03351; MetaNetX MNXR145337.
- CMP-3-deoxy-beta-D-manno-octulosonate + lipid IVA (E. coli) <-> CMP + alpha-Kdo-(2->6)-lipid IVA (E. coli) + H+ in the cytosol. 3-deoxy-D-manno-octulosonic acid transferase (EC 2.4.99.12), encoded by KZZ20_RS07580. Rhea 28067; KEGG R04658; MetaNetX MNXR145665.
- CMP-3-deoxy-beta-D-manno-octulosonate + alpha-Kdo-(2->6)-lipid IVA (E. coli) <-> CMP + alpha-Kdo-(2->4)-alpha-Kdo-(2->6)-lipid IVA (E. coli) + H+ in the cytosol. 3-deoxy-D-manno-octulosonic acid transferase (EC 2.4.99.13), encoded by KZZ20_RS07580. Rhea 28063; KEGG R05074; MetaNetX MNXR145669.
- a (3R)-3-hydroxytetradecanoyl-[acp] + UDP-N-acetyl-alpha-D-glucosamine <-> a soluble [acyl-carrier protein] + UDP-3-O-[(3R)-3-hydroxymyristoyl]-N-acetyl-alpha-D-glucosamine in the cytosol. UDP-N-acetylglucosamine acyltransferase (EC 2.3.1.129), encoded by lpxA [KZZ20_RS00890] or lpxA [KZZ20_RS04560]. Rhea 13926; KEGG R04567; MetaNetX MNXR146648.
- a (3R)-3-hydroxytetradecanoyl-[acp] + UDP-3-O-(3-hydroxymyristoyl)-alpha-D-glucosamine <-> a soluble [acyl-carrier protein] + UDP-2-N,3-O-bis[(3R)-3-hydroxytetradecanoyl]-alpha-D-glucosamine + H+ in the cytosol. UDP-3-O-(3-hydroxymyristoyl)glucosamine acyltransferase (EC 2.3.1.191), encoded by lpxD [KZZ20_RS09055]. Rhea 17818; KEGG R04550; MetaNetX MNXR146623.
- lipid X (E. coli) + UDP-2-N,3-O-bis[(3R)-3-hydroxytetradecanoyl]-alpha-D-glucosamine <-> lipid A disaccharide (E. coli) + H+ + UDP in the cytosol. Lipid A disaccaride synthase (EC 2.4.1.182), encoded by lpxB [KZZ20_RS06480]. Rhea 22669; KEGG R04606; MetaNetX MNXR145456.
- ATP + lipid A disaccharide (E. coli) <-> ADP + lipid IVA (E. coli) + H+ in the cytosol. Tetraacyldisaccharide 4'kinase (EC 2.7.1.130), encoded by lpxK [KZZ20_RS05760]. Rhea 20701; KEGG R04657; MetaNetX MNXR104762.
- UDP-2-N,3-O-bis[(3R)-3-hydroxytetradecanoyl]-alpha-D-glucosamine + H2O <-> lipid X (E. coli) + 2 H+ + UMP in the cytosol. UDP-sugar hydrolase (EC 3.6.1.54), encoded by lpxI [KZZ20_RS06470]. Rhea 25214; KEGG R04549; MetaNetX MNXR146734.
- UDP-3-O-[(3R)-3-hydroxymyristoyl]-N-acetyl-alpha-D-glucosamine + H2O <-> acetate + UDP-3-O-(3-hydroxymyristoyl)-alpha-D-glucosamine in the cytosol. UDP-3-O-acetylglucosamine deacetylase (EC 3.5.1.108), encoded by KZZ20_RS04555. Rhea 25210; KEGG R04587; MetaNetX MNXR192046.
- ADP-L-glycero-beta-D-manno-heptose + heptosyl-Kdo2-lipid A <-> ADP + (heptosyl)2-Kdo2-lipid A + H+ in the cytosol. Heptosyltransferase II (LPS core synthesis) (EC 2.4.1.-), encoded by waaF [KZZ20_RS05755]. Rhea 28539; MetaNetX MNXR188232.
- D-sedoheptulose 7-phosphate <-> D-glycero-D-manno-heptose 7-phosphate in the cytosol. Sedoheptulose 7-phosphate isomerase (EC 5.3.1.28), encoded by KZZ20_RS07885. Rhea 27490; KEGG R05645; MetaNetX MNXR151868.